Organism: Bos taurus
Category: Metabolite Pathway / Metabolic
Propagated by homology from SMP0015365

## Summary
Phosphatidylethanolamines (PE) are a class of phospholipids that incorporate a phosphoric acid headgroup into a diacylglycerol backbone. They are the second most abundant phospholipid in eukaryotic cell membranes, and contrary to phosphatidylcholine, it is concentrated with phosphatidylserine in the cell membrane's inner leaflet. In the visualization, all enzymes that are dark green in colour are membrane-localized. The first pathway synthesizes phosphatidylethanolamine from ethanolamine via the Kennedy pathway. First, the cytosol-localized enzyme choline/ethanolamine kinase catalyzes the conversion of choline into phosphocholine. Second, choline-phosphate cytidylyltransferase, localized to the endoplasmic reticulum membrane, catalyzes the conversion of phosphocholine to CDP-choline. Last, choline/ethanolaminephosphotransferase catalyzes phosphatidylcholine biosynthesis from CDP-choline. It requires either magnesium or manganese ions as cofactors. Phosphatidylethanolamine is also synthesized from phosphatidylserine at the mitochondrial inner membrane by phosphatidylserine decarboxylase. Phosphatidylserine, itself, is synthesized using a base-exchange reaction with phosphatidylcholine. This reaction is catalyzed by phosphatidylserine synthase which is located in the endoplasmic reticulum membrane.

## Proteins
Phosphatidylserine decarboxylase proenzyme, mitochondrial (PISD, Q58DH2); Ethanolamine-phosphate cytidylyltransferase (PCYT2, Q5EA75); Choline kinase alpha (CHKA, F1MI39); Phosphatidylserine synthase 1 (PTDSS1, Q2KHY9); Ethanolaminephosphotransferase 1 (SELENOI, Q17QM4)

## Metabolites
Adenosine diphosphate; Adenosine triphosphate; CDP-Ethanolamine; Carbon dioxide; Choline; Cytidine monophosphate; Cytidine triphosphate; DG(18:3(9Z,12Z,15Z)/22:0/0:0); Ethanolamine; Hydrogen Ion; L-Serine; O-Phosphoethanolamine; PC(18:3(9Z,12Z,15Z)/22:0); PE(18:3(9Z,12Z,15Z)/22:0); PS(18:3(9Z,12Z,15Z)/22:0); Pyrophosphate

## Reactions and transport
1. PC(18:3(9Z,12Z,15Z)/22:0) + L-Serine => Choline + PS(18:3(9Z,12Z,15Z)/22:0); catalysed by Phosphatidylserine synthase 1 (PTDSS1); EC 2.7.8.-
2. Transport: PS(18:3(9Z,12Z,15Z)/22:0) [Endoplasmic Reticulum Membrane] => PS(18:3(9Z,12Z,15Z)/22:0) [Mitochondrial Inner Membrane]
3. PS(18:3(9Z,12Z,15Z)/22:0) => Carbon dioxide + PE(18:3(9Z,12Z,15Z)/22:0); catalysed by Phosphatidylserine decarboxylase proenzyme, mitochondrial (PISD)
4. Transport: PE(18:3(9Z,12Z,15Z)/22:0) [Endoplasmic Reticulum Membrane] => PE(18:3(9Z,12Z,15Z)/22:0) [Mitochondrial Inner Membrane]
5. Ethanolamine + Adenosine triphosphate => Adenosine diphosphate + Hydrogen Ion + O-Phosphoethanolamine; catalysed by Choline kinase alpha (CHKA); EC 2.7.1.82
6. Cytidine triphosphate + O-Phosphoethanolamine => CDP-Ethanolamine + Pyrophosphate; catalysed by Ethanolamine-phosphate cytidylyltransferase (PCYT2); EC 2.7.7.14
7. CDP-Ethanolamine + DG(18:3(9Z,12Z,15Z)/22:0/0:0) => Cytidine monophosphate + PE(18:3(9Z,12Z,15Z)/22:0); catalysed by Ethanolaminephosphotransferase 1 (SELENOI)

## Linked pathways
Phosphatidylcholine Biosynthesis via PC(18:3(9Z,12Z,15Z)/22:0)

## References
PMID 19393038, PMID 16305752, PMID 6859873

Pathway: Phosphatidylethanolamine Biosynthesis PE(18:3(9Z,12Z,15Z)/22:0) (SMP0082491, PW083509)